OptFlux repository model iRC1080: ATP maintenance
Organism: an organism that the file does not name
1 reaction.

1. Non-growth associated ATP maintenance
   ATP + H2O → ADP + H+ + Phosphate  (cytosol)